One subsystem of IAI1 (AuReMe/MeneVal), a genome-scale metabolic model of an organism or community that the file does not name: 6 reactions and 10 genes.

reaction | equation | compartment | EC | gene rule | PMID
carbamoyl phosphate synthetase small subunit, glutamine amidotransferase | 2 ATP + hydrogencarbonate + L-glutamine + H2O → L-glutamate + carbamoyl phosphate + 2 ADP + phosphate + 2 H+ | cytosol | - | (ECIAI1_0033) or (ECIAI1_0034) | -
ornithine carbamoyltransferase 1 | L-ornithine + carbamoyl phosphate ⇌ H+ + L-citrulline + phosphate | cytosol | - | (ECIAI1_4485) or (ECIAI1_2990) | -
argininosuccinate synthetase | L-aspartate + ATP + L-citrulline → H+ + L-arginino-succinate + diphosphate + AMP | cytosol | - | ECIAI1_3321 | -
argininosuccinate lyase | L-arginino-succinate ⇌ fumarate + L-arginine | cytosol | - | (ECIAI1_4249) or (ECIAI1_4168) | -
bifunctional acetylornithine aminotransferase and succinyldiaminopimelate aminotransferase | an [amino-group carrier protein]-C-terminal-γ-(L-ornithyl)-L-glutamate + 2-oxoglutarate ⇌ L-glutamate + an [amino-group carrier protein]-C-terminal-γ-(L-glutamate 5-semialdehyde-2-yl)-L-glutamate | cytosol | - | (ECIAI1_3498) or (ECIAI1_1809) | -
acetylglutamate kinase | ATP + an [amino-group carrier protein]-C-terminal-γ-(L-glutamyl)-L-glutamate → ADP + an [amino-group carrier protein]-C-terminal-γ-(5-phospho-L-glutamyl)-L-glutamate | cytosol | - | ECIAI1_4167 | -

Subsystem: L-arginine biosynthesis IV (archaebacteria)